One subsystem of Path2Models BMID000000140389, a genome-scale metabolic model of Brucella suis VBI22: 26 reactions and 40 genes.
The model assigns no subsystems; reactions are grouped by the KEGG pathway of their KEGG reaction, so a group may be only a fragment of its pathway. Arrows are two-way because the pipeline did not curate directions.

1. oxalosuccinate carboxy-lyase (2-oxoglutarate-forming), EC 1.1.1.41, 1.1.1.42, 4.1.1.-
   H(+) + oxalatosuccinate(3-) <=> CO(2) + 2-oxoglutarate  (intracellular)
   Genes: BSVBI22_A1195 or MetaCyc_GJTI_1215_MONOMER

2. R00621, EC 1.2.4.2
   2 H(+) + 2-oxoglutarate + Thiamine diphosphate <=> CO(2) + 3-Carboxy-1-hydroxypropyl-ThPP  (intracellular)
   Genes: BSVBI22_A1919 or BSVBI22_A1122 or BSVBI22_A1914 or BSVBI22_A1918 or BSVBI22_B0521

3. R03316, EC 1.2.4.2
   [Dihydrolipoyllysine-residue succinyltransferase] S-succinyldihydrolipoyllysine + Thiamine diphosphate <=> 3-Carboxy-1-hydroxypropyl-ThPP + Enzyme N6-(lipoyl)lysine  (intracellular)
   Genes: BSVBI22_A1919 or BSVBI22_A1122 or BSVBI22_A1914 or BSVBI22_A1918 or BSVBI22_B0521

4. R03270, EC 1.2.4.1
   H(+) + [Dihydrolipoyllysine-residue acetyltransferase] S-acetyldihydrolipoyllysine + Thiamine diphosphate <=> 2-Hydroxyethyl-ThPP + Enzyme N6-(lipoyl)lysine  (intracellular)
   Genes: BSVBI22_A1124 or BSVBI22_A1125 or BSVBI22_A1122 or BSVBI22_A1123 or BSVBI22_A1914 or BSVBI22_B0033 or BSVBI22_B0521

5. pyruvate:thiamin diphosphate acetaldehydetransferase (decarboxylating), EC 1.2.4.1, 2.2.1.6, 4.1.1.1
   H(+) + H(+) + pyruvate + Thiamine diphosphate <=> CO(2) + 2-Hydroxyethyl-ThPP  (intracellular)
   Genes: BSVBI22_A1124 or BSVBI22_A1125 or BSVBI22_A1382 or BSVBI22_A1383 or BSVBI22_B0936 or BSVBI22_A1122 or BSVBI22_A1123 or BSVBI22_A1914 or BSVBI22_B0033 or BSVBI22_B0521 or MetaCyc_GJTI_1144_MONOMER or MetaCyc_GJTI_1145_MONOMER

6. ATP:oxaloacetate carboxy-lyase (transphosphorylating;phosphoenolpyruvate-forming), EC 4.1.1.49
   CO(2) + ADP + phosphoenolpyruvate <=> ATP + oxaloacetate  (intracellular)
   Genes: BSVBI22_A2085 or MetaCyc_GJTI_2132_MONOMER

7. acetyl-CoA:oxaloacetate C-acetyltransferase (thioester-hydrolysing), EC 2.3.3.1, 2.3.3.3, 4.1.3.7
   H2O + acetyl-CoA(4-) + oxaloacetate <=> H(+) + CoA + citrate  (intracellular)
   Genes: BSVBI22_A1144 or BSVBI22_B0164 or MetaCyc_GJTI_1164_MONOMER

8. citrate hydro-lyase (cis-aconitate-forming), EC 4.2.1.3, 4.2.1.4
   H2O + cis-aconitate(3-) <=> citrate  (intracellular)
   Genes: BSVBI22_A0093 or MetaCyc_GJTI_94_MONOMER

9. acetyl-CoA:oxaloacetate C-acetyltransferase [(pro-S)-carboxymethyl-forming, ADP-phosphorylating], EC 2.3.3.8, 4.1.3.6
   CoA + citrate + ATP <=> acetyl-CoA(4-) + oxaloacetate + ADP + phosphate  (intracellular)
   Genes: BSVBI22_A1144 or BSVBI22_B0164

10. acetyl-CoA:enzyme N6-(dihydrolipoyl)lysine S-acetyltransferase, EC 2.3.1.12
   dihydrolipoylprotein + acetyl-CoA(4-) <=> CoA + [Dihydrolipoyllysine-residue acetyltransferase] S-acetyldihydrolipoyllysine  (intracellular)
   Genes: BSVBI22_A1123 or BSVBI22_B0033 or BSVBI22_A1122 or BSVBI22_A1124 or BSVBI22_A1125 or BSVBI22_A1914 or BSVBI22_B0521

11. pyruvate:ferredoxin 2-oxidoreductase (CoA-acetylating), EC 1.2.7.-, 1.2.7.1
   H(+) + CO(2) + reduced ferredoxin + acetyl-CoA(4-) <=> CoA + oxidized ferredoxin + pyruvate  (intracellular)
   Genes: BSVBI22_A1122 or BSVBI22_A1123 or BSVBI22_A1124 or BSVBI22_A1125 or BSVBI22_A1914 or BSVBI22_B0033 or BSVBI22_B0521

12. 2-oxoglutarate:ferredoxin oxidoreductase (decarboxylating), EC 1.2.7.3
   2 H(+) + CO(2) + 2 reduced ferredoxin + succinyl-CoA(5-) <=> CoA + 2 oxidized ferredoxin + 2-oxoglutarate  (intracellular)
   Genes: BSVBI22_A1122 or BSVBI22_A1914 or BSVBI22_A1918 or BSVBI22_A1919 or BSVBI22_B0521

13. Isocitrate:NAD+ oxidoreductase (decarboxylating), EC 1.1.1.286, 1.1.1.41
   NAD(+) + isocitrate(3-) <=> NADH(2-) + CO(2) + 2-oxoglutarate  (intracellular)
   Genes: BSVBI22_A1195

14. GTP:oxaloacetate carboxy-lyase (adding GTP;phosphoenolpyruvate-forming), EC 4.1.1.32
   H(+) + oxaloacetate + GTP <=> CO(2) + GDP(2-) + phosphoenolpyruvate  (intracellular)
   Genes: BSVBI22_A2085 or MetaCyc_GJTI_2132_MONOMER

15. ITP:oxaloacetate carboxy-lyase (adding ITP; phosphoenolpyruvate-forming), EC 4.1.1.32, 4.1.1.49
   H(+) + CO(2) + phosphoenolpyruvate + IDP <=> ITP(3-) + oxaloacetate  (intracellular)
   Genes: BSVBI22_A2085

16. Succinate:CoA ligase (IDP-forming), EC 6.2.1.4
   H(+) + phosphate + IDP + succinyl-CoA(5-) <=> CoA + succinate(2-) + ITP(3-)  (intracellular)
   Genes: BSVBI22_A1921 or BSVBI22_A1922

17. Succinate:CoA ligase (ADP-forming), EC 6.2.1.4, 6.2.1.5
   ADP + phosphate + succinyl-CoA(5-) <=> CoA + succinate(2-) + ATP  (intracellular)
   Genes: BSVBI22_A1921 or BSVBI22_A1922

18. Succinate:CoA ligase (GDP-forming), EC 6.2.1.4
   H(+) + CoA + succinate(2-) + GTP <=> GDP(2-) + phosphate + succinyl-CoA(5-)  (intracellular)
   Genes: BSVBI22_A1921 or BSVBI22_A1922

19. succinyl-CoA:enzyme N6-(dihydrolipoyl)lysine S-succinyltransferase, EC 2.3.1.61
   dihydrolipoylprotein + succinyl-CoA(5-) <=> CoA + [Dihydrolipoyllysine-residue succinyltransferase] S-succinyldihydrolipoyllysine  (intracellular)
   Genes: BSVBI22_A1918 or BSVBI22_A1122 or BSVBI22_A1914 or BSVBI22_A1919 or BSVBI22_B0521

20. Succinate:ubiquinone oxidoreductase, EC 1.3.5.1
   succinate(2-) + Ubiquinone <=> Ubiquinol + fumarate(2-)  (intracellular)
   Genes: BSVBI22_A1897 or BSVBI22_A1898 or BSVBI22_A1899 or BSVBI22_A1900

21. (S)-malate hydro-lyase (fumarate-forming), EC 4.2.1.2
   H2O + fumarate(2-) <=> (S)-malate  (intracellular)
   Genes: BSVBI22_A0957 or BSVBI22_B0188 or MetaCyc_GJTI_2417_MONOMER or MetaCyc_GJTI_971_MONOMER

22. (S)-malate:NAD+ oxidoreductase, EC 1.1.1.299, 1.1.1.37, 1.1.1.38
   H(+) + NADH(2-) + oxaloacetate <=> NAD(+) + (S)-malate  (intracellular)
   Genes: BSVBI22_A1923

23. enzyme N6-(dihydrolipoyl)lysine:NAD+ oxidoreductase, EC 1.8.1.4
   H(+) + NADH(2-) + Enzyme N6-(lipoyl)lysine <=> dihydrolipoylprotein + NAD(+)  (intracellular)
   Genes: BSVBI22_A1122 or BSVBI22_A1914 or BSVBI22_B0521 or BSVBI22_A1918 or BSVBI22_A1919 or BSVBI22_B0032 or BSVBI22_B0518 or BSVBI22_B0519 or BSVBI22_B0520 or BSVBI22_A1123 or BSVBI22_A1124 or BSVBI22_A1125 or BSVBI22_B0033

24. Pyruvate:carbon-dioxide ligase (ADP-forming), EC 6.4.1.1
   pyruvate + ATP + bicarbonate <=> H(+) + oxaloacetate + ADP + phosphate  (intracellular)
   Genes: BSVBI22_A1777 or MetaCyc_GJTI_1814_MONOMER

25. Isocitrate:NADP+ oxidoreductase, EC 1.1.1.42
   H(+) + oxalatosuccinate(3-) + NADPH <=> NADP(+) + isocitrate(3-)  (intracellular)
   Genes: BSVBI22_A1195

26. isocitrate hydro-lyase (cis-aconitate-forming), EC 4.2.1.3
   H2O + cis-aconitate(3-) <=> isocitrate(3-)  (intracellular)
   Genes: BSVBI22_A0093

Genes: BSVBI22_A1124, BSVBI22_A1125, BSVBI22_A1382, BSVBI22_A1383, BSVBI22_B0936, BSVBI22_A1122, BSVBI22_A1123, BSVBI22_A1914, BSVBI22_B0033, BSVBI22_B0521, MetaCyc_GJTI_1144_MONOMER, MetaCyc_GJTI_1145_MONOMER, BSVBI22_A1918, BSVBI22_A1919, BSVBI22_B0032, BSVBI22_B0518, BSVBI22_B0519, BSVBI22_B0520, BSVBI22_A2085, MetaCyc_GJTI_2132_MONOMER, BSVBI22_A1921, BSVBI22_A1922, BSVBI22_A1195, MetaCyc_GJTI_1215_MONOMER, BSVBI22_A0957, BSVBI22_B0188, MetaCyc_GJTI_2417_MONOMER, MetaCyc_GJTI_971_MONOMER, BSVBI22_A0093, MetaCyc_GJTI_94_MONOMER, BSVBI22_A1144, BSVBI22_B0164, MetaCyc_GJTI_1164_MONOMER, BSVBI22_A1923, BSVBI22_A1777, MetaCyc_GJTI_1814_MONOMER, BSVBI22_A1897, BSVBI22_A1898, BSVBI22_A1899, BSVBI22_A1900

Subsystem: Citrate cycle (TCA cycle)